One subsystem of Lactobacillus brevis strain NPS-QW-145 (Tjmoutinho/Lactobacillus), a genome-scale metabolic model of Levilactobacillus brevis: 18 reactions and 4 genes.
The model file names no subsystems; reactions are grouped by the subsystem or pathway that their identifiers have in BiGG, VMH, KEGG or MetaCyc, so a group may be only a fragment of its pathway.

- NADH + 2 H+ + (2E)-Dodecenoyl-[acp] => NAD + Dodecanoyl-ACP in the cytosol. Dodecanoyl-[acyl-carrier protein]:malonyl-CoA C-acyltransferase(decarboxylating, oxoacyl- and enoyl-reducing) (EC 1.3.1.9, 2.3.1.86), encoded by 1580__SBML_DOTBSBML_DOT__peg_._1357.
- Dodecanoyl-ACP + Malonyl-acyl-carrierprotein- => CO2 + 3-oxotetradecanoyl-acp + ACP in the cytosol. dodecanoyl-[acyl-carrier-protein]:malonyl-[acyl-carrier-protein] C-acyltransferase (decarboxylating) (EC 2.3.1.179, 2.3.1.180, 2.3.1.41), encoded by 1580__SBML_DOTBSBML_DOT__peg_._1347 and 1580__SBML_DOTBSBML_DOT__peg_._1351.
- CoA + H+ + hexadecanoyl-acp <=> Palmitoyl-CoA + ACP in the cytosol. [Acyl-carrier-protein] acetyltransferase, encoded by 1580__SBML_DOTBSBML_DOT__peg_._1349.
- H+ + Malonyl-CoA + ACP <=> CoA + Malonyl-acyl-carrierprotein- in the cytosol. Malonyl-CoA:[acyl-carrier-protein] S-malonyltransferase (EC 2.3.1.39, 2.3.1.85, 2.3.1.86), encoded by 1580__SBML_DOTBSBML_DOT__peg_._1349.
- Butyryl-ACP + Malonyl-acyl-carrierprotein- => CO2 + 3-Oxohexanoyl-[acp] + ACP in the cytosol. butyryl-[acyl-carrier protein]:malonyl-[acyl-carrier-protein] C-acyltransferase (decarboxylating) (EC 2.3.1.179, 2.3.1.180, 2.3.1.41), encoded by 1580__SBML_DOTBSBML_DOT__peg_._1347 and 1580__SBML_DOTBSBML_DOT__peg_._1351.
- Acetyl-CoA + ACP <=> CoA + Acetyl-ACP in the cytosol. acetyl-CoA:[acyl-carrier-protein] S-acetyltransferase (EC 2.3.1.179, 2.3.1.180, 2.3.1.38), encoded by 1580__SBML_DOTBSBML_DOT__peg_._1347 and 1580__SBML_DOTBSBML_DOT__peg_._1351.
- Malonyl-acyl-carrierprotein- + Acetyl-ACP => CO2 + Acetoacetyl-ACP + ACP in the cytosol. Acyl-[acyl-carrier-protein]:malonyl-[acyl-carrier-protein] C-acyltransferase (decarboxylating) (EC 2.3.1.179, 2.3.1.180, 2.3.1.41), encoded by 1580__SBML_DOTBSBML_DOT__peg_._1347 and 1580__SBML_DOTBSBML_DOT__peg_._1351.
- H+ + Hexanoyl-ACP + Malonyl-acyl-carrierprotein- => CO2 + 3-oxooctanoyl-acp + ACP in the cytosol. hexanoyl-[acyl-carrier protein]:malonyl-[acyl-carrier-protein] C-acyltransferase (decarboxylating) (EC 2.3.1.179, 2.3.1.180, 2.3.1.41), encoded by 1580__SBML_DOTBSBML_DOT__peg_._1347 and 1580__SBML_DOTBSBML_DOT__peg_._1351.
- Decanoyl-ACP + Malonyl-acyl-carrierprotein- => CO2 + 3-oxododecanoyl-acp + ACP in the cytosol. Decanoyl-[acyl-carrier protein]:malonyl-[acyl-carrier-protein] C-acyltransferase (decarboxylating) (EC 2.3.1.179, 2.3.1.180, 2.3.1.41), encoded by 1580__SBML_DOTBSBML_DOT__peg_._1347 and 1580__SBML_DOTBSBML_DOT__peg_._1351.
- Myristoyl-ACP + Malonyl-acyl-carrierprotein- => CO2 + 3-oxohexadecanoyl-acp + ACP in the cytosol. Tetradecanoyl-[acyl-carrier protein]:malonyl-[acyl-carrier-protein] C-acyltransferase (decarboxylating) (EC 2.3.1.179, 2.3.1.180, 2.3.1.41), encoded by 1580__SBML_DOTBSBML_DOT__peg_._1347 and 1580__SBML_DOTBSBML_DOT__peg_._1351.
- Octanoyl-ACP + Malonyl-acyl-carrierprotein- => CO2 + 3-oxodecanoyl-acp + ACP in the cytosol. Octanoyl-[acyl-carrier protein]:malonyl-[acyl-carrier-protein] C-acyltransferase (decarboxylating) (EC 2.3.1.179, 2.3.1.180, 2.3.1.41), encoded by 1580__SBML_DOTBSBML_DOT__peg_._1347 and 1580__SBML_DOTBSBML_DOT__peg_._1351.
- NADH + 2 H+ + (2E)-Decenoyl-[acp] => NAD + Decanoyl-ACP in the cytosol. Decanoyl-[acyl-carrier protein]:malonyl-CoA C-acyltransferase(decarboxylating, oxoacyl- and enoyl-reducing) (EC 1.3.1.9, 2.3.1.86), encoded by 1580__SBML_DOTBSBML_DOT__peg_._1357.
- NADH + 2 H+ + But-2-enoyl-[acyl-carrier protein] => NAD + Butyryl-ACP in the cytosol. Butyryl-[acyl-carrier protein]:malonyl-CoA C-acyltransferase(decarboxylating, oxoacyl- and enoyl-reducing) (EC 1.3.1.9, 2.3.1.86), encoded by 1580__SBML_DOTBSBML_DOT__peg_._1357.
- NADH + H+ + (2E)-Octadecenoyl-[acp] <=> NAD + Stearoyl-[acyl-carrier protein] in the cytosol. rxn07579 (EC 1.3.1.-, 1.3.1.9), encoded by 1580__SBML_DOTBSBML_DOT__peg_._1357.
- NADH + H+ + (2E)-Octenoyl-[acp] => NAD + Octanoyl-ACP in the cytosol. Octanoyl-[acyl-carrier protein]:malonyl-CoA C-acyltransferase(decarboxylating, oxoacyl- and enoyl-reducing) (EC 1.3.1.9, 2.3.1.86), encoded by 1580__SBML_DOTBSBML_DOT__peg_._1357.
- NADH + H+ + (2E)-Hexadecenoyl-[acp] => NAD + hexadecanoyl-acp in the cytosol. Hexadecanoyl-[acyl-carrier protein]:malonyl-CoA C-acyltransferase(decarboxylating, oxoacyl- and enoyl-reducing) (EC 1.3.1.9, 2.3.1.86), encoded by 1580__SBML_DOTBSBML_DOT__peg_._1357.
- NADH + 2 H+ + (2E)-Tetradecenoyl-[acp] => NAD + Myristoyl-ACP in the cytosol. Tetradecanoyl-[acyl-carrier protein]:malonyl-CoA C-acyltransferase(decarboxylating, oxoacyl- and enoyl-reducing) (EC 1.3.1.9, 2.3.1.86), encoded by 1580__SBML_DOTBSBML_DOT__peg_._1357.
- NADH + H+ + (2E)-Hexenoyl-[acp] => NAD + Hexanoyl-ACP in the cytosol. Hexanoyl-[acyl-carrier protein]:malonyl-CoA C-acyltransferase(decarboxylating, oxoacyl- and enoyl-reducing) (EC 1.3.1.9, 2.3.1.86), encoded by 1580__SBML_DOTBSBML_DOT__peg_._1357.

Subsystem: Fatty acid biosynthesis